Pathway: Carbon metabolism - Sporosarcina psychrophila
KEGG pathway spsy01200
Organism: Sporosarcina psychrophila (Prokaryotes > Bacteria > Bacilli > Sporosarcina)
Derived from the reference map by orthology, which does not show that the pathway is active here.
Class: Pathway map

Carbon metabolism is the most basic aspect of life. This map presents an overall view of central carbon metabolism, where the number of carbons is shown for each compound denoted by a circle, excluding a cofactor (CoA, CoM, THF, or THMPT) that is replaced by an asterisk. The map contains carbon utilization pathways of glycolysis (map00010), pentose phosphate pathway (map00030), and citrate cycle (map00020), and six known carbon fixation pathways (map00710 and map00720) as well as some pathways of methane metabolism (map00680). The six carbon fixation pathways are: (1) reductive pentose phosphate cycle (Calvin cycle) in plants and cyanobacteria that perform oxygenic photosynthesis, (2) reductive citrate cycle in photosynthetic green sulfur bacteria and some chemolithoautotrophs, (3) 3-hydroxypropionate bi-cycle in photosynthetic green nonsulfur bacteria, two variants of 4-hydroxybutyrate pathways in Crenarchaeota called (4) hydroxypropionate-hydroxybutyrate cycle and (5) dicarboxylate-hydroxybutyrate cycle, and (6) reductive acetyl-CoA pathway in methanogenic bacteria.

Glycolysis, core module involving three-carbon compounds (module M00002, complete in this genome):
1. Glycerone phosphate <=> D-Glyceraldehyde 3-phosphate. D-Glyceraldehyde 3-phosphate <=> Glycerone phosphate (R01015, EC 5.3.1.1). Catalysed by triosephosphate isomerase (TIM): tpiA (AZE41_04225).
2. D-Glyceraldehyde 3-phosphate <=> 3-Phospho-D-glyceroyl phosphate. D-Glyceraldehyde 3-phosphate + Orthophosphate + NAD+ <=> 3-Phospho-D-glyceroyl phosphate + NADH + H+ (R01061, EC 1.2.1.12, 1.2.1.59). Catalysed by glyceraldehyde 3-phosphate dehydrogenase (phosphorylating): AZE41_04215; glyceraldehyde-3-phosphate dehydrogenase (NAD(P)+) (phosphorylating): AZE41_07760. Alternatively: D-Glyceraldehyde 3-phosphate + Orthophosphate + NADP+ <=> 3-Phospho-D-glyceroyl phosphate + NADPH + H+ (R01063, EC 1.2.1.59). Catalysed by glyceraldehyde-3-phosphate dehydrogenase (NAD(P)+) (phosphorylating): AZE41_07760.
3. 3-Phospho-D-glyceroyl phosphate <=> 3-Phospho-D-glycerate. ATP + 3-Phospho-D-glycerate <=> ADP + 3-Phospho-D-glyceroyl phosphate (R01512, EC 2.7.2.3). Catalysed by phosphoglycerate kinase: pgk (AZE41_04220).
4. 3-Phospho-D-glycerate <=> 2-Phospho-D-glycerate. 2-Phospho-D-glycerate <=> 3-Phospho-D-glycerate (R01518, EC 5.4.2.11, 5.4.2.12). Catalysed by 2,3-bisphosphoglycerate-dependent phosphoglycerate mutase: AZE41_01090, AZE41_05540; 2,3-bisphosphoglycerate-independent phosphoglycerate mutase: AZE41_04230; 2,3-bisphosphoglycerate-dependent phosphoglycerate mutase: AZE41_05445.
5. 2-Phospho-D-glycerate <=> Phosphoenolpyruvate. 2-Phospho-D-glycerate <=> Phosphoenolpyruvate + H2O (R00658, EC 4.2.1.11). Catalysed by enolase 1/2/3: eno (AZE41_04235).
6. Phosphoenolpyruvate => Pyruvate. ATP + Pyruvate <=> ADP + Phosphoenolpyruvate (R00200, EC 2.7.1.40). Catalysed by pyruvate kinase: AZE41_07700.

Citrate cycle, second carbon oxidation, 2-oxoglutarate => oxaloacetate (module M00011, complete in this genome):
1. 2-Oxoglutarate + Enzyme N6-(lipoyl)lysine => [Dihydrolipoyllysine-residue succinyltransferase] S-succinyldihydrolipoyllysine. 2-Oxoglutarate + Thiamin diphosphate <=> 3-Carboxy-1-hydroxypropyl-ThPP + CO2 (R00621, EC 1.2.4.2). Catalysed by 2-oxoglutarate dehydrogenase E1 component: AZE41_12150. Then: 3-Carboxy-1-hydroxypropyl-ThPP + Enzyme N6-(lipoyl)lysine <=> [Dihydrolipoyllysine-residue succinyltransferase] S-succinyldihydrolipoyllysine + Thiamin diphosphate (R03316, EC 1.2.4.2). Catalysed by 2-oxoglutarate dehydrogenase E1 component: AZE41_12150. Alternatively: 2-Oxoglutarate + Enzyme N6-(lipoyl)lysine <=> [Dihydrolipoyllysine-residue succinyltransferase] S-succinyldihydrolipoyllysine + CO2 (R01700, EC 1.2.4.2). Catalysed by 2-oxoglutarate dehydrogenase E1 component: AZE41_12150.
2. [Dihydrolipoyllysine-residue succinyltransferase] S-succinyldihydrolipoyllysine => Succinyl-CoA + Enzyme N6-(dihydrolipoyl)lysine. Succinyl-CoA + Enzyme N6-(dihydrolipoyl)lysine <=> CoA + [Dihydrolipoyllysine-residue succinyltransferase] S-succinyldihydrolipoyllysine (R02570, EC 2.3.1.61). Catalysed by 2-oxoglutarate dehydrogenase E2 component (dihydrolipoamide succinyltransferase): AZE41_12145.
3. Enzyme N6-(dihydrolipoyl)lysine => Enzyme N6-(lipoyl)lysine. Enzyme N6-(dihydrolipoyl)lysine + NAD+ <=> Enzyme N6-(lipoyl)lysine + NADH + H+ (R07618, EC 1.8.1.4). Catalysed by dihydrolipoyl dehydrogenase: AZE41_12400, AZE41_14005, AZE41_16290.
4. Succinyl-CoA <=> Succinate. ATP + Succinate + CoA <=> ADP + Orthophosphate + Succinyl-CoA (R00405, EC 6.2.1.5). Catalysed by succinyl-CoA synthetase alpha subunit: AZE41_15605; succinyl-CoA synthetase beta subunit: sucC (AZE41_15610). Alternatively: Succinyl-CoA + Acetate <=> Acetyl-CoA + Succinate (R10343, EC 2.8.3.18). Catalysed by succinyl-CoA:acetate CoA-transferase: AZE41_00375.
5. Succinate <=> Fumarate. Quinone + Succinate <=> Hydroquinone + Fumarate (R02164, EC 1.3.5.1). Catalysed by succinate dehydrogenase flavoprotein subunit: sdhA (AZE41_08130); succinate dehydrogenase iron-sulfur subunit: sdhB (AZE41_08135).
6. Fumarate <=> (S)-Malate. (S)-Malate <=> Fumarate + H2O (R01082, EC 4.2.1.2). Catalysed by fumarate hydratase, class I: AZE41_03630; fumarate hydratase, class II: AZE41_02165.
7. (S)-Malate => Oxaloacetate. (S)-Malate + NAD+ <=> Oxaloacetate + NADH + H+ (R00342, EC 1.1.1.37). Catalysed by malate dehydrogenase: AZE41_07725, AZE41_20430. Alternatively: (S)-Malate + Quinone <=> Oxaloacetate + Hydroquinone (R00361, EC 1.1.5.4). Catalysed by malate dehydrogenase (quinone): AZE41_00255.

Methylcitrate cycle (module M00982, complete in this genome):
1. Oxaloacetate + Propanoyl-CoA <=> 2-Methylcitrate. 2-Methylcitrate + CoA <=> Propanoyl-CoA + Oxaloacetate + H2O (R00931, EC 2.3.3.5). Catalysed by 2-methylcitrate synthase: AZE41_07715.
2. 2-Methylcitrate => 2-Methyl-trans-aconitate. Reaction R11263. No gene is listed for this step.
3. 2-Methyl-trans-aconitate => (Z)-But-2-ene-1,2,3-tricarboxylate. Reaction R11264. No gene is listed for this step.
Alternative to steps 2-3: 2-Methylcitrate => (Z)-But-2-ene-1,2,3-tricarboxylate. 2-Methylcitrate <=> (Z)-But-2-ene-1,2,3-tricarboxylate + H2O (R04424, EC 4.2.1.79). Catalysed by 2-methylcitrate dehydratase: prpD (AZE41_07220).
4. (Z)-But-2-ene-1,2,3-tricarboxylate <=> (2S,3R)-3-Hydroxybutane-1,2,3-tricarboxylate. (2S,3R)-3-Hydroxybutane-1,2,3-tricarboxylate <=> (Z)-But-2-ene-1,2,3-tricarboxylate + H2O (R04425, EC 4.2.1.99). Catalysed by aconitate hydratase A / 2-methylisocitrate dehydratase: AZE41_11145.
5. (2S,3R)-3-Hydroxybutane-1,2,3-tricarboxylate <=> Succinate. (2S,3R)-3-Hydroxybutane-1,2,3-tricarboxylate <=> Pyruvate + Succinate (R00409, EC 4.1.3.30). Catalysed by isocitrate/methylisocitrate lyase: AZE41_17770; methylisocitrate lyase: AZE41_07225.
6. Succinate <=> Fumarate. Reaction R02164 (sdhA, sdhB), as in step 5 of module M00011.
7. Fumarate <=> (S)-Malate. Reaction R01082 (AZE41_03630, AZE41_02165), as in step 6 of module M00011.
8. (S)-Malate => Oxaloacetate. Reaction R00342 (AZE41_07725, AZE41_20430), as in step 7 of module M00011. Alternatively: Reaction R00361 (AZE41_00255), as in step 7 of module M00011.

Pentose phosphate pathway, non-oxidative phase, fructose-6P => ribose-5P (module M00007, complete in this genome):
1. D-Fructose 6-phosphate + D-Glyceraldehyde 3-phosphate <=> D-Erythrose 4-phosphate + D-Xylulose 5-phosphate (R01067, EC 2.2.1.1). Catalysed by transketolase: AZE41_15100.
2. D-Erythrose 4-phosphate + D-Fructose 6-phosphate <=> Sedoheptulose 7-phosphate + D-Glyceraldehyde 3-phosphate. Sedoheptulose 7-phosphate + D-Glyceraldehyde 3-phosphate <=> D-Erythrose 4-phosphate + D-Fructose 6-phosphate (R08575, EC 2.2.1.2). Catalysed by transaldolase: AZE41_19570.
3. Sedoheptulose 7-phosphate + D-Glyceraldehyde 3-phosphate <=> D-Ribose 5-phosphate + D-Xylulose 5-phosphate (R01641, EC 2.2.1.1). Catalysed by transketolase: AZE41_15100.
4. D-Xylulose 5-phosphate <=> D-Ribulose 5-phosphate. D-Ribulose 5-phosphate <=> D-Xylulose 5-phosphate (R01529, EC 5.1.3.1). Catalysed by ribulose-phosphate 3-epimerase: AZE41_15750.
5. D-Ribulose 5-phosphate <=> D-Ribose 5-phosphate. D-Ribose 5-phosphate <=> D-Ribulose 5-phosphate (R01056, EC 5.3.1.6). Catalysed by ribose 5-phosphate isomerase B: AZE41_19505.

Formaldehyde assimilation, ribulose monophosphate pathway (module M00345, complete in this genome):
1. D-Ribulose 5-phosphate + Formaldehyde <=> D-arabino-Hex-3-ulose 6-phosphate (R05338, EC 4.1.2.43). Catalysed by 3-hexulose-6-phosphate synthase: AZE41_09415.
2. D-arabino-Hex-3-ulose 6-phosphate <=> D-Fructose 6-phosphate (R05339, EC 5.3.1.27). Catalysed by 6-phospho-3-hexuloisomerase: AZE41_09420.
3. D-Fructose 6-phosphate => D-Fructose 1,6-bisphosphate. ATP + D-Fructose 6-phosphate <=> ADP + D-Fructose 1,6-bisphosphate (R00756, EC 2.7.1.11). Catalysed by 6-phosphofructokinase 1: AZE41_07695.
4. D-Fructose 1,6-bisphosphate <=> D-Glyceraldehyde 3-phosphate. D-Fructose 1,6-bisphosphate <=> Glycerone phosphate + D-Glyceraldehyde 3-phosphate (R01068, EC 4.1.2.13). Catalysed by fructose-bisphosphate aldolase, class II: AZE41_19575.

Glyoxylate cycle (module M00012, complete in this genome):
1. Acetyl-CoA + Oxaloacetate <=> Citrate. Citrate + CoA <=> Acetyl-CoA + H2O + Oxaloacetate (R00351, EC 2.3.3.1, 2.3.3.5). Catalysed by citrate synthase: AZE41_07215, AZE41_17340; 2-methylcitrate synthase: AZE41_07715.
2. Citrate => cis-Aconitate. Citrate <=> cis-Aconitate + H2O (R01325, EC 4.2.1.3). Catalysed by aconitate hydratase A / 2-methylisocitrate dehydratase: AZE41_11145.
3. cis-Aconitate => Isocitrate. Isocitrate <=> cis-Aconitate + H2O (R01900, EC 4.2.1.3). Catalysed by aconitate hydratase A / 2-methylisocitrate dehydratase: AZE41_11145.
4. Isocitrate => Glyoxylate. Isocitrate <=> Succinate + Glyoxylate (R00479, EC 4.1.3.1). Catalysed by isocitrate/methylisocitrate lyase: AZE41_17770.
5. Acetyl-CoA + Glyoxylate <=> (S)-Malate. (S)-Malate + CoA <=> Acetyl-CoA + H2O + Glyoxylate (R00472, EC 2.3.3.9). Catalysed by malate synthase: AZE41_17765.
6. (S)-Malate <=> Oxaloacetate. Reaction R00342 (AZE41_07725, AZE41_20430), as in step 7 of module M00011.

Glycine cleavage system (module M00621, complete in this genome):
1. Glycine + Lipoylprotein <=> [Protein]-S8-aminomethyldihydrolipoyllysine + CO2 (R03425, EC 1.4.4.2). Catalysed by glycine cleavage system P protein (glycine dehydrogenase) subunit 1: AZE41_12595; glycine cleavage system P protein (glycine dehydrogenase) subunit 2: AZE41_12590.
2. [Protein]-S8-aminomethyldihydrolipoyllysine + Tetrahydrofolate <=> Dihydrolipoylprotein + 5,10-Methylenetetrahydrofolate + Ammonia (R04125, EC 2.1.2.10). Catalysed by glycine cleavage system T protein (aminomethyltransferase): AZE41_12600.
3. Dihydrolipoylprotein => Lipoylprotein. Dihydrolipoylprotein + NAD+ <=> Lipoylprotein + NADH + H+ (R03815, EC 1.8.1.4). Catalysed by dihydrolipoyl dehydrogenase: AZE41_12400, AZE41_14005, AZE41_16290.
4. From the substrate of step 2: Glycine + Tetrahydrofolate => Ammonia + 5,10-Methylenetetrahydrofolate. Glycine + Tetrahydrofolate + NAD+ <=> 5,10-Methylenetetrahydrofolate + Ammonia + CO2 + NADH + H+ (R01221, EC 1.4.1.27). Catalysed by glycine cleavage system P protein (glycine dehydrogenase) subunit 1: AZE41_12595; glycine cleavage system P protein (glycine dehydrogenase) subunit 2: AZE41_12590; dihydrolipoyl dehydrogenase: AZE41_12400, AZE41_14005, AZE41_16290; glycine cleavage system T protein (aminomethyltransferase): AZE41_12600.

Citrate cycle, first carbon oxidation, oxaloacetate => 2-oxoglutarate (module M00010, complete in this genome):
1. Oxaloacetate + Acetyl-CoA <=> Citrate. Reaction R00351 (AZE41_07215, AZE41_17340, AZE41_07715), as in step 1 of module M00012.
2. Citrate => Isocitrate. Reaction R01325 (AZE41_11145), as in step 2 of module M00012. Then: Reaction R01900 (AZE41_11145), as in step 3 of module M00012. Alternatively: Citrate <=> Isocitrate (R01324, EC 4.2.1.3). Catalysed by aconitate hydratase A / 2-methylisocitrate dehydratase: AZE41_11145.
3. Isocitrate => 2-Oxoglutarate. Isocitrate + NADP+ <=> Oxalosuccinate + NADPH + H+ (R01899, EC 1.1.1.42). Catalysed by isocitrate dehydrogenase: AZE41_07720. Then: Oxalosuccinate <=> 2-Oxoglutarate + CO2 (R00268, EC 1.1.1.42). Catalysed by isocitrate dehydrogenase: AZE41_07720. Alternatively: Isocitrate + NADP+ <=> 2-Oxoglutarate + CO2 + NADPH + H+ (R00267, EC 1.1.1.42). Catalysed by isocitrate dehydrogenase: AZE41_07720.

Cysteine biosynthesis, serine => cysteine (module M00021, complete in this genome):
1. L-Serine => O-Acetyl-L-serine. L-Serine + Acetyl-CoA <=> O-Acetyl-L-serine + CoA (R00586, EC 2.3.1.30). Catalysed by serine O-acetyltransferase: AZE41_01330.
2. O-Acetyl-L-serine + Hydrogen sulfide => L-Cysteine. O-Acetyl-L-serine + Hydrogen sulfide <=> L-Cysteine + Acetate (R00897, EC 2.5.1.47). Catalysed by cysteine synthase: AZE41_10480, AZE41_21585.

Phosphate acetyltransferase-acetate kinase pathway, acetyl-CoA => acetate (module M00579, complete in this genome):
1. Acetyl-CoA <=> Acetyl phosphate. Acetyl-CoA + Orthophosphate <=> CoA + Acetyl phosphate (R00230, EC 2.3.1.8). Catalysed by phosphate acetyltransferase: eutD (AZE41_19745); putative phosphotransacetylase: AZE41_20445.
2. Acetyl phosphate <=> Acetate. ATP + Acetate <=> ADP + Acetyl phosphate (R00315, EC 2.7.2.1). Catalysed by acetate kinase: AZE41_07635.

Reductive pentose phosphate cycle (Calvin cycle) (module M00165, partly present):
1. CO2 + D-Ribulose 1,5-bisphosphate => 3-Phospho-D-glycerate. Reaction R00024. No gene is listed for this step.
2. 3-Phospho-D-glycerate <=> 3-Phospho-D-glyceroyl phosphate. Reaction R01512 (pgk), as in step 3 of module M00002.
3. 3-Phospho-D-glyceroyl phosphate <=> D-Glyceraldehyde 3-phosphate. Reaction R01061 (AZE41_04215, AZE41_07760), as in step 2 of module M00002. Alternatively: Reaction R01063 (AZE41_07760), as in step 2 of module M00002.
4. D-Glyceraldehyde 3-phosphate <=> Glycerone phosphate. Reaction R01015 (tpiA), as in step 1 of module M00002.
5. D-Glyceraldehyde 3-phosphate + Glycerone phosphate <=> D-Fructose 1,6-bisphosphate. Reaction R01068 (AZE41_19575), as in step 4 of module M00345.
6. D-Fructose 1,6-bisphosphate => D-Fructose 6-phosphate. D-Fructose 1,6-bisphosphate + H2O <=> D-Fructose 6-phosphate + Orthophosphate (R00762, EC 3.1.3.11). Catalysed by fructose-1,6-bisphosphatase II: glpX (AZE41_19560).
7. D-Fructose 6-phosphate + D-Glyceraldehyde 3-phosphate <=> D-Erythrose 4-phosphate + D-Xylulose 5-phosphate. Reaction R01067 (AZE41_15100), as in step 1 of module M00007.
8. D-Erythrose 4-phosphate + Glycerone phosphate => Sedoheptulose 1,7-bisphosphate. Sedoheptulose 1,7-bisphosphate <=> Glycerone phosphate + D-Erythrose 4-phosphate (R01829, EC 4.1.2.13). Catalysed by fructose-bisphosphate aldolase, class II: AZE41_19575.
9. From the product of step 7: D-Erythrose 4-phosphate + D-Fructose 6-phosphate <=> Sedoheptulose 7-phosphate + D-Glyceraldehyde 3-phosphate. Reaction R08575 (AZE41_19570), as in step 2 of module M00007.
10. From the product of step 8: Sedoheptulose 1,7-bisphosphate => Sedoheptulose 7-phosphate. Reaction R01845. No gene is listed for this step.
11. Sedoheptulose 7-phosphate + D-Glyceraldehyde 3-phosphate <=> D-Ribose 5-phosphate + D-Xylulose 5-phosphate. Reaction R01641 (AZE41_15100), as in step 3 of module M00007.
12. D-Ribose 5-phosphate <=> D-Ribulose 5-phosphate. Reaction R01056 (AZE41_19505), as in step 5 of module M00007.
13. From the product of step 11: D-Xylulose 5-phosphate <=> D-Ribulose 5-phosphate. Reaction R01529 (AZE41_15750), as in step 4 of module M00007.
14. D-Ribulose 5-phosphate => D-Ribulose 1,5-bisphosphate. Reaction R01523. No gene is listed for this step.

Pentose phosphate pathway (Pentose phosphate cycle) (module M00004, partly present):
1. beta-D-Glucose 6-phosphate => D-Glucono-1,5-lactone 6-phosphate. beta-D-Glucose 6-phosphate + NADP+ <=> D-Glucono-1,5-lactone 6-phosphate + NADPH + H+ (R02736, EC 1.1.1.363, 1.1.1.49). Catalysed by glucose-6-phosphate 1-dehydrogenase: AZE41_06235, AZE41_09410. Alternatively: beta-D-Glucose 6-phosphate + NAD+ <=> D-Glucono-1,5-lactone 6-phosphate + NADH + H+ (R10907, EC 1.1.1.363). Catalysed by glucose-6-phosphate 1-dehydrogenase: AZE41_06235, AZE41_09410.
2. D-Glucono-1,5-lactone 6-phosphate => 6-Phospho-D-gluconate. Reaction R02035. No gene is listed for this step.
3. 6-Phospho-D-gluconate => D-Ribulose 5-phosphate. 6-Phospho-D-gluconate + NADP+ <=> D-Ribulose 5-phosphate + CO2 + NADPH + H+ (R01528, EC 1.1.1.44). Catalysed by 6-phosphogluconate dehydrogenase: AZE41_06230, AZE41_09400. Alternatively: 6-Phospho-D-gluconate + NAD+ <=> D-Ribulose 5-phosphate + CO2 + NADH + H+ (R10221, EC 1.1.1.343). Catalysed by 6-phosphogluconate dehydrogenase: AZE41_06230, AZE41_09400.
4. D-Ribulose 5-phosphate <=> D-Xylulose 5-phosphate. Reaction R01529 (AZE41_15750), as in step 4 of module M00007.
5. From the product of step 3: D-Ribulose 5-phosphate <=> D-Ribose 5-phosphate. Reaction R01056 (AZE41_19505), as in step 5 of module M00007.
6. D-Ribose 5-phosphate + D-Xylulose 5-phosphate <=> Sedoheptulose 7-phosphate + D-Glyceraldehyde 3-phosphate. Reaction R01641 (AZE41_15100), as in step 3 of module M00007.
7. Sedoheptulose 7-phosphate + D-Glyceraldehyde 3-phosphate <=> D-Erythrose 4-phosphate + D-Fructose 6-phosphate. Reaction R08575 (AZE41_19570), as in step 2 of module M00007.
8. D-Erythrose 4-phosphate + D-Xylulose 5-phosphate <=> D-Fructose 6-phosphate + D-Glyceraldehyde 3-phosphate. Reaction R01067 (AZE41_15100), as in step 1 of module M00007.
9. D-Fructose 6-phosphate <=> alpha-D-Glucose 6-phosphate. alpha-D-Glucose 6-phosphate <=> D-Fructose 6-phosphate (R13199, EC 5.3.1.9). Catalysed by glucose-6-phosphate isomerase: AZE41_09405, AZE41_18400; glucose-6-phosphate isomerase, archaeal: AZE41_19060.
10. alpha-D-Glucose 6-phosphate <=> beta-D-Glucose 6-phosphate (R02739, EC 5.3.1.9). Catalysed by glucose-6-phosphate isomerase: AZE41_09405, AZE41_18400; glucose-6-phosphate isomerase, archaeal: AZE41_19060.

Semi-phosphorylative Entner-Doudoroff pathway, gluconate => glycerate-3P (module M00308, partly present):
1. D-Gluconic acid => 2-Dehydro-3-deoxy-D-gluconate. Reaction R01538. No gene is listed for this step.
2. 2-Dehydro-3-deoxy-D-gluconate => 2-Dehydro-3-deoxy-6-phospho-D-gluconate. ATP + 2-Dehydro-3-deoxy-D-gluconate <=> ADP + 2-Dehydro-3-deoxy-6-phospho-D-gluconate (R01541, EC 2.7.1.45). Catalysed by 2-dehydro-3-deoxygluconokinase: AZE41_15045.
3. 2-Dehydro-3-deoxy-6-phospho-D-gluconate <=> D-Glyceraldehyde 3-phosphate + Pyruvate (R05605, EC 4.1.2.14). Catalysed by 2-dehydro-3-deoxyphosphogluconate aldolase / (4S)-4-hydroxy-2-oxoglutarate aldolase: AZE41_15035, AZE41_19055.
4. D-Glyceraldehyde 3-phosphate <=> 3-Phospho-D-glyceroyl phosphate. Reaction R01061 (AZE41_04215, AZE41_07760), as in step 2 of module M00002. Alternatively: Reaction R01063 (AZE41_07760), as in step 2 of module M00002.
5. 3-Phospho-D-glyceroyl phosphate <=> 3-Phospho-D-glycerate. Reaction R01512 (pgk), as in step 3 of module M00002.

Propanoyl-CoA metabolism, propanoyl-CoA => succinyl-CoA (module M00741, partly present):
1. Propanoyl-CoA => (S)-Methylmalonyl-CoA. ATP + Propanoyl-CoA + HCO3- <=> ADP + Orthophosphate + (S)-Methylmalonyl-CoA (R01859, EC 6.4.1.3). Catalysed by propionyl-CoA carboxylase beta subunit: AZE41_10800.
2. (S)-Methylmalonyl-CoA => (R)-Methylmalonyl-CoA. (R)-Methylmalonyl-CoA <=> (S)-Methylmalonyl-CoA (R02765, EC 5.1.99.1). Catalysed by methylmalonyl-CoA/ethylmalonyl-CoA epimerase: AZE41_10795, AZE41_12305.
3. (R)-Methylmalonyl-CoA <=> Succinyl-CoA (R00833, EC 5.4.99.2). Catalysed by methylmalonyl-CoA mutase: AZE41_12375, AZE41_12380.

Serine biosynthesis, glycerate-3P => serine (module M00020, partly present):
1. 3-Phospho-D-glycerate => 3-Phosphonooxypyruvate. 3-Phospho-D-glycerate + NAD+ <=> 3-Phosphonooxypyruvate + NADH + H+ (R01513, EC 1.1.1.95). Catalysed by D-3-phosphoglycerate dehydrogenase / 2-oxoglutarate reductase: AZE41_06300.
2. 3-Phosphonooxypyruvate => O-Phospho-L-serine. Reaction R04173. No gene is listed for this step.
3. O-Phospho-L-serine => L-Serine. O-Phospho-L-serine + H2O <=> L-Serine + Orthophosphate (R00582, EC 3.1.3.3). Catalysed by phosphoserine phosphatase: AZE41_06285.

Further reactions:
Acetyl-CoA => Malonyl-CoA. ATP + Acetyl-CoA + HCO3- <=> ADP + Orthophosphate + Malonyl-CoA (R00742, EC 6.4.1.2). Catalysed by acetyl-CoA carboxylase, biotin carboxylase subunit: AZE41_12500, AZE41_16090, AZE41_18920; acetyl-CoA carboxylase carboxyl transferase subunit alpha: AZE41_07690; acetyl-CoA carboxylase carboxyl transferase subunit beta: AZE41_07685; acetyl-CoA carboxylase biotin carboxyl carrier protein: AZE41_12505, AZE41_16085, AZE41_18925.
Crotonoyl-CoA <=> (S)-3-Hydroxybutanoyl-CoA. (S)-3-Hydroxybutanoyl-CoA <=> Crotonoyl-CoA + H2O (R03026, EC 4.2.1.150). Catalysed by short-chain-enoyl-CoA hydratase: AZE41_17300.
(S)-3-Hydroxybutanoyl-CoA <=> Acetoacetyl-CoA. (S)-3-Hydroxybutanoyl-CoA + NAD+ <=> Acetoacetyl-CoA + NADH + H+ (R01975, EC 1.1.1.35). Catalysed by 3-hydroxyacyl-CoA dehydrogenase: AZE41_04870.
Acetoacetyl-CoA <=> Acetyl-CoA. 2 Acetyl-CoA <=> CoA + Acetoacetyl-CoA (R00238, EC 2.3.1.9). Catalysed by acetyl-CoA C-acetyltransferase: AZE41_15075, AZE41_19625.
(R)-3-Hydroxybutanoyl-CoA <=> Crotonoyl-CoA. (R)-3-Hydroxybutanoyl-CoA <=> Crotonoyl-CoA + H2O (R03027, EC 4.2.1.55). Catalysed by 3-hydroxybutyryl-CoA dehydratase: AZE41_11215.
(2S)-Ethylmalonyl-CoA <=> (2R)-Ethylmalonyl-CoA (R09979, EC 5.1.99.1). Catalysed by methylmalonyl-CoA/ethylmalonyl-CoA epimerase: AZE41_10795, AZE41_12305.
Pyruvate => Oxaloacetate. ATP + Pyruvate + HCO3- <=> ADP + Orthophosphate + Oxaloacetate (R00344, EC 6.4.1.1). Catalysed by pyruvate carboxylase: AZE41_16225.
Hydrogen peroxide => Oxygen. 2 Hydrogen peroxide <=> Oxygen + 2 H2O (R00009, EC 1.11.1.6). Catalysed by catalase: AZE41_05625, AZE41_06280, AZE41_07105, AZE41_10515, AZE41_21375.
Glycine => L-Serine. 5,10-Methylenetetrahydrofolate + Glycine + H2O <=> Tetrahydrofolate + L-Serine (R00945, EC 2.1.2.1). Catalysed by glycine hydroxymethyltransferase: AZE41_19495, AZE41_20805.
(S)-Malate <=> Pyruvate. (S)-Malate + NAD+ <=> Pyruvate + CO2 + NADH + H+ (R00214, EC 1.1.1.38). Catalysed by malate dehydrogenase (oxaloacetate-decarboxylating): AZE41_06535, AZE41_17510.
Acetate => Acetyl-CoA. ATP + Acetate + CoA <=> AMP + Diphosphate + Acetyl-CoA (R00235, EC 6.2.1.1). Catalysed by acetyl-CoA synthetase: AZE41_07515, AZE41_07585.
Formate + Tetrahydrofolate => 10-Formyltetrahydrofolate. Tetrahydrofolate + Formate + ATP <=> ADP + Orthophosphate + 10-Formyltetrahydrofolate (R00943, EC 6.3.4.3). Catalysed by formate--tetrahydrofolate ligase: AZE41_07845.
10-Formyltetrahydrofolate => 5,10-Methenyltetrahydrofolate. 5,10-Methenyltetrahydrofolate + H2O <=> 10-Formyltetrahydrofolate + H+ (R01655, EC 3.5.4.9). Catalysed by methylenetetrahydrofolate dehydrogenase (NADP+) / methenyltetrahydrofolate cyclohydrolase: AZE41_12485.
5,10-Methenyltetrahydrofolate => 5,10-Methylenetetrahydrofolate. 5,10-Methylenetetrahydrofolate + NADP+ <=> 5,10-Methenyltetrahydrofolate + NADPH (R01220, EC 1.5.1.5). Catalysed by methylenetetrahydrofolate dehydrogenase (NADP+) / methenyltetrahydrofolate cyclohydrolase: AZE41_12485.
Propanoyl-CoA => Propenoyl-CoA. Electron-transferring flavoprotein + Propanoyl-CoA <=> Reduced electron-transferring flavoprotein + Propenoyl-CoA (R04432, EC 1.3.8.1). Catalysed by butyryl-CoA dehydrogenase: AZE41_19610.
3-Oxopropanoate => Acetyl-CoA. 3-Oxopropanoate + CoA + NAD+ <=> Acetyl-CoA + CO2 + NADH + H+ (R00705, EC 1.2.1.18, 1.2.1.27). Catalysed by malonate-semialdehyde dehydrogenase (acetylating) / methylmalonate-semialdehyde dehydrogenase: AZE41_07245, AZE41_14390, AZE41_20720.
3-Oxopropanoate => Acetyl-CoA. 3-Oxopropanoate + CoA + NADP+ <=> Acetyl-CoA + CO2 + NADPH + H+ (R00706, EC 1.2.1.18). Catalysed by malonate-semialdehyde dehydrogenase (acetylating) / methylmalonate-semialdehyde dehydrogenase: AZE41_07245, AZE41_14390, AZE41_20720.
Oxaloacetate => Phosphoenolpyruvate. ATP + Oxaloacetate <=> ADP + Phosphoenolpyruvate + CO2 (R00341, EC 4.1.1.49). Catalysed by phosphoenolpyruvate carboxykinase (ATP): AZE41_05425.
D-Ribose 5-phosphate <=> 5-Phospho-alpha-D-ribose 1-diphosphate. ATP + D-Ribose 5-phosphate <=> AMP + 5-Phospho-alpha-D-ribose 1-diphosphate (R01049, EC 2.7.6.1). Catalysed by ribose-phosphate pyrophosphokinase: AZE41_21735.
Pyruvate => Acetyl-CoA. Pyruvate + CoA + NAD+ <=> Acetyl-CoA + CO2 + NADH + H+ (R00209, EC 1.2.1.104). Catalysed by pyruvate dehydrogenase E1 component subunit alpha: AZE41_16305; pyruvate dehydrogenase E1 component subunit beta: AZE41_16300; dihydrolipoyl dehydrogenase: AZE41_12400, AZE41_14005, AZE41_16290; pyruvate dehydrogenase E2 component (dihydrolipoyllysine-residue acetyltransferase): AZE41_16295.
Butanoyl-CoA => Crotonoyl-CoA. Butanoyl-CoA + FAD <=> FADH2 + Crotonoyl-CoA (R01175, EC 1.3.8.1). Catalysed by butyryl-CoA dehydrogenase: AZE41_19610.
(S)-3-Hydroxybutanoyl-CoA <=> Acetoacetyl-CoA. (S)-3-Hydroxybutanoyl-CoA + NADP+ <=> Acetoacetyl-CoA + NADPH + H+ (R01976, EC 1.1.1.157). Catalysed by 3-hydroxybutyryl-CoA dehydrogenase: AZE41_06085, AZE41_11445, AZE41_14075, AZE41_19620.
2-Oxoglutarate => Succinyl-CoA. 2-Oxoglutarate + CoA + NAD+ <=> Succinyl-CoA + CO2 + NADH + H+ (R08549, EC 1.2.1.105). Catalysed by 2-oxoglutarate dehydrogenase E1 component: AZE41_12150; dihydrolipoyl dehydrogenase: AZE41_12400, AZE41_14005, AZE41_16290; 2-oxoglutarate dehydrogenase E2 component (dihydrolipoamide succinyltransferase): AZE41_12145.
alpha-D-Glucose 6-phosphate <=> beta-D-Fructose 6-phosphate (R02740, EC 5.3.1.9). Catalysed by glucose-6-phosphate isomerase: AZE41_09405, AZE41_18400; glucose-6-phosphate isomerase, archaeal: AZE41_19060.
L-Serine => Ammonia + Pyruvate. L-Serine <=> Pyruvate + Ammonia (R00220, EC 4.3.1.17, 4.3.1.19). Catalysed by L-serine dehydratase: AZE41_15720, AZE41_15725; threonine dehydratase: AZE41_10540, AZE41_17870.
Formate => CO2. Formate + NAD+ <=> H+ + CO2 + NADH (R00519, EC 1.17.1.9). Catalysed by formate dehydrogenase major subunit: AZE41_10180.
D-Gluconic acid => 6-Phospho-D-gluconate. ATP + D-Gluconic acid <=> ADP + 6-Phospho-D-gluconate (R01737, EC 2.7.1.12). Catalysed by gluconokinase: AZE41_02975.
Formaldehyde => Formate. Formaldehyde + NAD+ + H2O <=> Formate + NADH + H+ (R00604, EC 1.2.1.46). Catalysed by glutathione-independent formaldehyde dehydrogenase: AZE41_20635.
Formaldehyde => Formate. S-(Hydroxymethyl)glutathione + NAD+ <=> S-Formylglutathione + NADH + H+ (R06983, EC 1.1.1.284). Catalysed by S-(hydroxymethyl)glutathione dehydrogenase / alcohol dehydrogenase: AZE41_02070.

Modules complete in this genome:
Cysteine biosynthesis, serine => cysteine (M00021)
Formaldehyde assimilation, ribulose monophosphate pathway (M00345)
Citrate cycle, first carbon oxidation, oxaloacetate => 2-oxoglutarate (M00010)
Citrate cycle, second carbon oxidation, 2-oxoglutarate => oxaloacetate (M00011)
Glyoxylate cycle (M00012)
Glycolysis, core module involving three-carbon compounds (M00002)
PRPP biosynthesis, ribose-5P => PRPP (M00005)
Pentose phosphate pathway, non-oxidative phase, fructose-6P => ribose-5P (M00007)
Glycine cleavage system (M00621)
Phosphate acetyltransferase-acetate kinase pathway, acetyl-CoA => acetate (M00579)
Pyruvate oxidation, pyruvate => acetyl-CoA (M00307)
Methylcitrate cycle (M00982)
